GCA_029023865.1 (dienerlab/2026_strain_course): reductive glycine pathway of autotrophic CO2 fixation
Organism: an organism or community that the file does not name
10 reactions and 5 genes.

- ATP + CoA + Acetate -> PPi + H+ + AMP + Acetyl-CoA in the cytosol. Acetate:CoA ligase (AMP-forming) (EC 6.2.1.1), no gene assigned.
- H+ + CO2 + Acetyl-CoA + 2 Reducedferredoxin <-> Pyruvate + CoA + 2 Oxidizedferredoxin in the cytosol. pyruvate ferredoxin oxidoreductase (EC 1.2.7.1), no gene assigned.
- ATP + Acetate <-> ADP + Acetylphosphate in the cytosol. ATP:acetate phosphotransferase (EC 2.7.2.1), encoded by CP118969_1_2249 or CP118969_1_2250.
- ATP + Acetate -> PPi + Acetyl adenylate in the cytosol. ATP:acetate adenylyltransferase (EC 6.2.1.1), no gene assigned.
- CoA + Acetyl adenylate -> H+ + AMP + Acetyl-CoA in the cytosol. acetyl adenylate:CoA acetyltransferase (EC 6.2.1.1), no gene assigned.
- ATP + Formate + Tetrahydrofolate -> Phosphate + ADP + 10-Formyltetrahydrofolate in the cytosol. Formate:tetrahydrofolate ligase (ADP-forming) (EC 6.3.4.3), encoded by CP118969_1_1587.
- H2O + 5-10-Methenyltetrahydrofolate <-> H+ + 10-Formyltetrahydrofolate in the cytosol. 5,10-Methenyltetrahydrofolate 5-hydrolase(decyclizing) (EC 3.5.4.9), encoded by CP118969_1_1675.
- NAD + Glycine + Tetrahydrofolate -> CO2 + NADH + NH3 + 5-10-Methylenetetrahydrofolate in the cytosol. glycine synthase (EC 1.8.1.4), encoded by CP118969_1_59.
- NADP + 5-10-Methylenetetrahydrofolate <-> NADPH + 5-10-Methenyltetrahydrofolate in the cytosol. 5,10-methylenetetrahydrofolate:NADP+ oxidoreductase (EC 1.5.1.5), encoded by CP118969_1_1675.
- ATP + Propionate <-> ADP + Propionyl phosphate in the cytosol. ATP:propanoate phosphotransferase (EC 2.7.2.15, 2.7.2.1), encoded by CP118969_1_2249 or CP118969_1_2250.